One subsystem of UTI89 (AuReMe/MeneVal), a genome-scale metabolic model of an organism or community that the file does not name: 3 reactions and 5 genes.

1. FolE subunit of GTP cyclohydrolase I
   GTP + H2O => H+ + formate + 7,8-dihydroneopterin 3'-triphosphate  (cytosol)
   Genes: (UTI89_C2427) or (UTI89_C3164)

2. dihydroneopterin aldolase
   D-erythro-7,8-dihydroneopterin => 6-(hydroxymethyl)-7,8-dihydropterin + glycolaldehyde  (cytosol)
   Genes: (UTI89_C3494) or (UTI89_C2587)

3. 2-amino-4-hydroxy-6- hydroxymethyldihydropteridine pyrophosphokinase
   6-(hydroxymethyl)-7,8-dihydropterin + ATP => H+ + (7,8-dihydropterin-6-yl)methyl diphosphate + AMP  (cytosol)
   Genes: UTI89_C0156

Genes: UTI89_C2427, UTI89_C3164, UTI89_C3494, UTI89_C2587, UTI89_C0156

Subsystem: 6-hydroxymethyl-dihydropterin diphosphate biosynthesis I